One subsystem of ecoli1 (iGEM-IISERP/Dry-Lab-2021), a genome-scale metabolic model of Escherichia coli str. K-12 substr. MG1655: 24 reactions and 24 genes.

reaction | equation | compartment | EC | gene rule | PMID
3-deoxy-D-arabino-heptulosonate 7-phosphate synthetase | Phosphoenolpyruvate + D-Erythrose 4-phosphate + H2O -> Phosphate + 2-Dehydro-3-deoxy-D-arabino-heptonate 7-phosphate | cytosol | 2.5.1.54 | aroF [b2601] or aroG [b0754] or aroH [b1704] | -
3-dehydroquinate synthase | 2-Dehydro-3-deoxy-D-arabino-heptonate 7-phosphate -> Phosphate + 3-Dehydroquinate | cytosol | 4.2.3.4 | aroB [b3389] | -
3-dehydroquinate dehydratase, irreversible | 3-Dehydroquinate -> 3-Dehydroshikimate + H2O | cytosol | 4.2.1.10 | aroD [b1693] | -
Shikimate dehydrogenase | H+ + 3-Dehydroshikimate + NADPH <-> Shikimate + NADP+ | cytosol | 1.1.1.25, 1.1.1.282 | aroE [b3281] or ydiB [b1692] | -
Shikimate kinase | Shikimate + ATP -> H+ + ADP + Shikimate 5-phosphate | cytosol | 2.7.1.71 | aroK [b3390] or aroL [b0388] | -
3-phosphoshikimate 1-carboxyvinyltransferase | Phosphoenolpyruvate + Shikimate 5-phosphate <-> Phosphate + 5-O-(1-Carboxyvinyl)-3-phosphoshikimate | cytosol | 2.5.1.19 | aroA [b0908] | -
Chorismate synthase | 5-O-(1-Carboxyvinyl)-3-phosphoshikimate -> Phosphate + Chorismate | cytosol | 4.2.3.5 | aroC [b2329] | -
Anthranilate synthase | Chorismate + L-Glutamine -> H+ + L-Glutamate + Anthranilate + Pyruvate | cytosol | 4.1.3.27 | trpD [b1263] and trpE [b1264] | -
Anthranilate phosphoribosyltransferase | Anthranilate + 5-Phospho-alpha-D-ribose 1-diphosphate -> N-(5-Phospho-D-ribosyl)anthranilate + Diphosphate | cytosol | 2.4.2.18 | trpD [b1263] | -
Phosphoribosylanthranilate isomerase (irreversible) | N-(5-Phospho-D-ribosyl)anthranilate -> 1-(2-Carboxyphenylamino)-1-deoxy-D-ribulose 5-phosphate | cytosol | 5.3.1.24 | trpC [b1262] | -
Indole-3-glycerol-phosphate synthase | H+ + 1-(2-Carboxyphenylamino)-1-deoxy-D-ribulose 5-phosphate -> C'-(3-Indolyl)-glycerol 3-phosphate + H2O + CO2 | cytosol | 4.1.1.48 | trpC [b1262] | -
Tryptophan synthase (indoleglycerol phosphate) | C'-(3-Indolyl)-glycerol 3-phosphate -> Glyceraldehyde 3-phosphate + Indole | cytosol | 4.1.2.8, 4.2.1.20 | trpA [b1260] and trpB [b1261] | -
Tryptophanase (L-tryptophan) | L-Tryptophan + H2O <-> Ammonium + Indole + Pyruvate | cytosol | 4.1.99.1 | tnaA [b3708] | -
Tryptophan synthase (indole) | L-Serine + Indole -> L-Tryptophan + H2O | cytosol | 4.2.1.122, 4.2.1.20 | trpA [b1260] and trpB [b1261] | -
Tryptophan synthase (indoleglycerol phosphate) | L-Serine + C'-(3-Indolyl)-glycerol 3-phosphate -> Glyceraldehyde 3-phosphate + L-Tryptophan + H2O | cytosol | 4.2.1.20 | trpA [b1260] and trpB [b1261] | -
Acetyl-CoA:anthranilate acetyltransferase | Acetyl-CoA + Anthranilate -> N-Acetylanthranilate + CoA | cytosol | - | nhoA [b1463] | -
Phenylalanine transaminase | 2-Oxoglutarate + L-Phenylalanine <-> Phenylpyruvate + L-Glutamate | cytosol | 2.6.1.1, 2.6.1.5, 2.6.1.57 | tyrB [b4054] or aspC [b0928] or ilvE [b3770] | -
Tyrosine transaminase | 2-Oxoglutarate + L-Tyrosine <-> 3-(4-Hydroxyphenyl)pyruvate + L-Glutamate | cytosol | 2.6.1.1, 2.6.1.5, 2.6.1.57 | tyrB [b4054] or aspC [b0928] or ilvE [b3770] | -
Chorismate mutase | Chorismate -> Prephenate | cytosol | 5.4.99.5 | pheA [b2599] or tyrA [b2600] | -
Prephenate dehydratase | H+ + Prephenate -> Phenylpyruvate + H2O + CO2 | cytosol | 4.2.1.51, 4.2.1.91 | pheA [b2599] | -
Prephenate dehydrogenase | NAD+ + Prephenate -> 3-(4-Hydroxyphenyl)pyruvate + NADH + CO2 | cytosol | 1.3.1.12 | tyrA [b2600] | -
Phospho-L-tyrosine phosphatase (periplasmic) | H2O + Phosphotyrosine -> L-Tyrosine + Phosphate | periplasm | - | aphA [b4055] | -
Quinate dehydrogenase (NADP) | NADP+ + Quinate -> 2 H+ + 3-Dehydroquinate + NADPH | cytosol | - | ydiB [b1692] | -
Quinate dehydrogenase | NAD+ + Quinate -> 2 H+ + 3-Dehydroquinate + NADH | cytosol | 1.1.1.24, 1.1.1.282 | ydiB [b1692] | -

Genes: aroE, ydiB, tnaA, trpA, trpB, aroA, trpD, trpE, pheA, tyrA, aroC, trpC, aroD, aroF, aroG, aroH, tyrB, aspC, ilvE, nhoA, aphA, aroK, aroL, aroB

Subsystem: Tyrosine, Tryptophan, and Phenylalanine Metabolism